Secondary bile acid biosynthesis - Campylobacter jejuni subsp. jejuni 00-1597
KEGG pathway cjl00121
Organism: Campylobacter jejuni subsp. jejuni 00-1597 (Prokaryotes > Bacteria > Campylobacterota > Campylobacter)
The steps and any description are KEGG's general ones. This genome's genes are matched to them by orthology.
Class: Metabolism > Lipid metabolism

The secondary bile acids are derived from the primary bile acids by the enzymatic action of intestinal bacteria through the process of deconjugation and dehydroxylation. The secondary bile acids in humans include deoxycholic acid and lithocholic acid, formed from the 7alpha-dehydroxylation of cholic acid and chenodeoxycholic acid, respectively.

Genes:
- PJ17_03920: 7-alpha-hydroxysteroid dehydrogenase [K00076; EC 1.1.1.159]
